Lactobacillus casei strain HZ-1 (Tjmoutinho/Lactobacillus): Pyruvate metabolism
Organism: Lacticaseibacillus casei
11 reactions and 20 genes.
The model file names no subsystems; reactions are grouped by the subsystem or pathway that their identifiers have in BiGG, VMH, KEGG or MetaCyc, so a group may be only a fragment of its pathway.

- 2 Cytochrome c3+ + D-Lactate ⇌ Pyruvate + 2 H+ + 2 Cytochrome c2+ in the cytosol. (R)-Lactate:ferricytochrome-c 2-oxidoreductase (EC 1.1.2.4), encoded by 1582__SBML_DOTYSBML_DOT__peg_._2662 or 1582__SBML_DOTYSBML_DOT__peg_._2903.
- O2 + Phosphate + Pyruvate + H+ → CO2 + H2O2 + Acetylphosphate in the cytosol. Pyruvate:oxygen 2-oxidoreductase (phosphorylating) (EC 1.2.3.3), encoded by 1582__SBML_DOTYSBML_DOT__peg_._110 or 1582__SBML_DOTYSBML_DOT__peg_._2648.
- NAD + D-Lactate ⇌ NADH + Pyruvate + H+ in the cytosol. (R)-Lactate:NAD+ oxidoreductase (EC 1.1.1.28), encoded by (1582__SBML_DOTYSBML_DOT__peg_._2662 or 1582__SBML_DOTYSBML_DOT__peg_._2903) or (1582__SBML_DOTYSBML_DOT__peg_._2662 or 1582__SBML_DOTYSBML_DOT__peg_._2903).
- 2 Cytochrome c3+ + L-Lactate ⇌ Pyruvate + 2 H+ + 2 Cytochrome c2+ in the cytosol. (S)-Lactate:ferricytochrome-c 2-oxidoreductase (EC 1.1.2.3), encoded by 1582__SBML_DOTYSBML_DOT__peg_._1520 or 1582__SBML_DOTYSBML_DOT__peg_._1743 or 1582__SBML_DOTYSBML_DOT__peg_._1803 or 1582__SBML_DOTYSBML_DOT__peg_._696.
- ATP + Phosphate + Pyruvate ⇌ PPi + AMP + Phosphoenolpyruvate + 2 H+ in the cytosol. ATP:pyruvate,phosphate phosphotransferase (EC 2.7.9.1), encoded by 1582__SBML_DOTYSBML_DOT__peg_._1268.
- Acetyl-CoA + Formate ⇌ CoA + Pyruvate in the cytosol. Acetyl-CoA:formate C-acetyltransferase (EC 2.3.1.54), encoded by 1582__SBML_DOTYSBML_DOT__peg_._2159 or 1582__SBML_DOTYSBML_DOT__peg_._2161.
- Oxaloacetate + H+ → CO2 + Pyruvate in the cytosol. oxaloacetate carboxy-lyase (pyruvate-forming) (EC 1.1.1.38, 1.1.1.40, 4.1.1.112), encoded by 1582__SBML_DOTYSBML_DOT__peg_._2033 or 1582__SBML_DOTYSBML_DOT__peg_._2025 or 1582__SBML_DOTYSBML_DOT__peg_._2026 or 1582__SBML_DOTYSBML_DOT__peg_._2247.
- H2O + NAD + L-Lactaldehyde ⇌ NADH + 2 H+ + L-Lactate in the cytosol. (S)-lactaldehyde:NAD+ oxidoreductase (EC 1.2.1.-, 1.2.1.21, 1.2.1.22), encoded by 1582__SBML_DOTYSBML_DOT__peg_._492.
- L-Lactate ⇌ Formate + Acetaldehyde in the cytosol. (S)-lactate acetaldehyde-lyase (formate-forming) (EC 4.1.2.36), encoded by 1582__SBML_DOTYSBML_DOT__peg_._2460 or 1582__SBML_DOTYSBML_DOT__peg_._302.
- NAD + L-Malate → NADH + CO2 + Pyruvate in the cytosol. (S)-malate:NAD+ oxidoreductase (decarboxylating) (EC 1.1.1.38, 1.1.1.39), encoded by 1582__SBML_DOTYSBML_DOT__peg_._810.
- NADP + L-Malate → NADPH + CO2 + Pyruvate in the cytosol. (S)-Malate:NADP+ oxidoreductase(oxaloacetate-decarboxylating) (EC 1.1.1.40), encoded by 1582__SBML_DOTYSBML_DOT__peg_._2502.